Aflatoxin biosynthesis in Rhizobium etli (strain CFN 42 / ATCC 51251)
Subsystem of Path2Models BMID000000141631, a genome-scale metabolic model of Rhizobium etli (strain CFN 42 / ATCC 51251). It holds 1 reaction and 6 genes.
The model assigns no subsystems; reactions are grouped by the KEGG pathway of their KEGG reaction, so a group may be only a fragment of its pathway. Arrows are two-way because the pipeline did not curate directions.

reaction | equation | compartment | EC | gene rule | PMID
Acetyl-CoA:carbon-dioxide ligase (ADP-forming) | H(+) + malonyl-CoA(5-) + ADP + phosphate <=> acetyl-CoA(4-) + ATP + bicarbonate | intracellular | 6.4.1.2 | RHE_CH00023 or RHE_CH01869 or RHE_CH01870 or RHE_CH03828 or RHE_PC00191 or RHE_PC00192 | -